1432_or_mb1_mdr_rdr_dp_mb2_lib_bz_fix (JorgeAEP/JorgeEspejel_MasterThesis): Valine, leucine and isoleucine degradation
Organism: an organism or community that the file does not name
9 reactions and 16 genes.
The model file names no subsystems; reactions are grouped by the subsystem or pathway that their identifiers have in BiGG, VMH, KEGG or MetaCyc, so a group may be only a fragment of its pathway.

1. 3-hydroxyacyl-CoA dehydratase (3-hydroxyisobutyryl-CoA) (mitochondria), EC 4.2.1.17
   2-Methylprop-2-enoyl-CoA + H2O => (S)-3-Hydroxyisobutyryl-CoA  (cytosol)
   Genes: KOCFGI_00221 or KOCFGI_02562 or KOCFGI_03580 or KOCFGI_06033
   Rhea 31175, 31176; KEGG R04224; MetaNetX MNXR138263

2. 2 Methylprop 2 enoyl CoA  2 Methylbut 2 enoyl CoA, EC 4.2.1.17
   Trans-2-Methylbut-2-enoyl-CoA + H2O => (S)-3-Hydroxy-2-methylbutyryl-CoA  (cytosol)
   Genes: KOCFGI_00221 or KOCFGI_02535 or KOCFGI_02562 or KOCFGI_03580 or KOCFGI_06033
   Rhea 31119, 31120; KEGG R04204; MetaNetX MNXR97894

3. 3 hydroxyacyl CoA dehydrogenase  2 Methylacetoacetyl CoA, EC 1.1.1.178, 1.1.1.35
   (S)-3-Hydroxy-2-methylbutyryl-CoA + NAD+ <=> 2-Methyl-3-acetoacetyl-CoA + H+ + NADH  (cytosol)
   Genes: KOCFGI_00638
   Rhea 13281, 13282; KEGG R04203; MetaNetX MNXR100550

4. 2-Methylacetyl-CoA thiolase, EC 2.3.1.16, 2.3.1.9
   2-Methyl-3-acetoacetyl-CoA + CoA => Acetyl-CoA + Propanoyl-CoA  (cytosol)
   Genes: KOCFGI_00240 or KOCFGI_03007 or KOCFGI_03711
   Rhea 30719, 30720; KEGG R00927; MetaNetX MNXR95195

5. Methylcrotonoyl-CoA carboxylase, EC 6.4.1.4
   3-Methylbut-2-enoyl-CoA + ATP + Bicarbonate => 3-Methylglutaconyl-CoA + ADP + H+ + Phosphate  (cytosol)
   Genes: KOCFGI_03778 and KOCFGI_03780
   KEGG R04138; MetaNetX MNXR101411

6. Methylglutaconyl-CoA hydratase, EC 4.2.1.18
   3-Methylglutaconyl-CoA + H2O <=> Hydroxymethylglutaryl CoA  (cytosol)
   Genes: KOCFGI_03782
   MetaNetX MNXR101513

7. 2-oxoisovalerate dehydrogenase (acylating; 4-methyl-2-oxopentaoate), EC 1.2.1.25
   4-Methyl-2-oxopentanoate + CoA + NAD+ <=> CO2 + Isovaleryl-CoA + NADH  (cytosol)
   Genes: KOCFGI_04603 or KOCFGI_05656 or (KOCFGI_04603 and KOCFGI_04604) or (KOCFGI_04603 and KOCFGI_05234)
   Rhea 25177, 25178; KEGG R01651; MetaNetX MNXR102172

8. 2-oxoisovalerate dehydrogenase (acylating; 3-methyl-2-oxobutanoate), EC 1.2.1.25
   3-Methyl-2-oxobutanoate + CoA + NAD+ => CO2 + Isobutyryl-CoA + NADH  (cytosol)
   Genes: KOCFGI_04603 or KOCFGI_05656 or (KOCFGI_04603 and KOCFGI_04604) or (KOCFGI_04603 and KOCFGI_05234)
   Rhea 13997, 13998; KEGG R01210; MetaNetX MNXR102173

9. 2-oxoisovalerate dehydrogenase (acylating; 3-methyl-2-oxopentanoate), EC 1.2.1.25
   (S)-3-Methyl-2-oxopentanoate + CoA + NAD+ => 2-Methylbutanoyl-CoA + CO2 + NADH  (cytosol)
   Genes: KOCFGI_04603 or KOCFGI_05656 or (KOCFGI_04603 and KOCFGI_04604) or (KOCFGI_04603 and KOCFGI_05234)
   Rhea 30907, 30908; MetaNetX MNXR102174

Genes: KOCFGI_00221, KOCFGI_02562, KOCFGI_03580, KOCFGI_06033, KOCFGI_02535, KOCFGI_00638, KOCFGI_00240, KOCFGI_03007, KOCFGI_03711, KOCFGI_03778, KOCFGI_03780, KOCFGI_03782, KOCFGI_04603, KOCFGI_05656, KOCFGI_04604, KOCFGI_05234